De Novo Triacylglycerol Biosynthesis TG(i-20:0/a-15:0/i-21:0) (SMP0111178, PW112221)

Organism: Bos taurus
Category: Metabolite Pathway / Metabolic
Propagated by homology from SMP0040269

Reactions:
1. NADH + Dihydroxyacetone phosphate + Hydrogen Ion => NAD + Glycerol 3-phosphate; catalyst: Glycerol-3-phosphate dehydrogenase [NAD(+)], cytoplasmic (GPD1)
2. Isoeicosanoyl-CoA + Glycerol 3-phosphate => Coenzyme A + LPA(i-20:0/0:0); catalyst: Dihydroxyacetone phosphate acyltransferase (GNPAT)
3. Transport: LPA(i-20:0/0:0) [Mitochondrial Outer Membrane] => LPA(i-20:0/0:0) [Endoplasmic Reticulum Membrane]
4. Anteisopentadecanoyl-CoA + LPA(i-20:0/0:0) => Coenzyme A + PA(i-20:0/a-15:0); catalyst: 1-acyl-sn-glycerol-3-phosphate acyltransferase alpha (AGPAT1)
5. Water + PA(i-20:0/a-15:0) => DG(i-20:0/a-15:0/0:0) + Phosphate; catalyst: Lipin 1 (LPIN1)
6. DG(i-20:0/a-15:0/0:0) + Isoheneicosanoyl-CoA => TG(i-20:0/a-15:0/i-21:0) + Coenzyme A; catalyst: Diacylglycerol O-acyltransferase 1 (DGAT1)

Linked pathways:
Glycolysis via Dihydroxyacetone phosphate

Proteins:
Glycerol-3-phosphate dehydrogenase [NAD(+)], cytoplasmic (GPD1, Q5EA88); Dihydroxyacetone phosphate acyltransferase (GNPAT, A4IF87); Lipin 1 (LPIN1, E1BPE8); Diacylglycerol O-acyltransferase 1 (DGAT1, Q8MK44); 1-acyl-sn-glycerol-3-phosphate acyltransferase alpha (AGPAT1, Q95JH2)

Metabolites:
Anteisopentadecanoyl-CoA; Coenzyme A; DG(i-20:0/a-15:0/0:0); Dihydroxyacetone phosphate; Glycerol 3-phosphate; Hydrogen Ion; Isoeicosanoyl-CoA; Isoheneicosanoyl-CoA; LPA(i-20:0/0:0); NAD; NADH; PA(i-20:0/a-15:0); Phosphate; TG(i-20:0/a-15:0/i-21:0); Water

Summary:
A triglyceride (TG, triacylglycerol, TAG, or triacylglyceride) is an ester derived from glycerol and three fatty acids. Triglycerides are the main constituents of body fat in humans and other animals, as well as vegetable fat. They are also present in the blood to enable the bidirectional transference of adipose fat and blood glucose from the liver, and are a major component of human skin oils (Wikipedia). De novo biosynthesis of triglycerides is also known as the phosphatidic acid pathway, and it is mainly associated with the liver and adipose tissue. All membrane-localized enzymes are coloured dark green in the image. First, dihydroxyacetone phosphate (or glycerone phosphate) from glycolysis is used by the cytosolic enzyme glycerol-3-phosphate dehydrogenase [NAD(+)] to synthesize sn-glycerol 3-phosphate. Second, the mitochondrial outer membrane enzyme glycerol-3-phosphate acyltransferase esterifies an acyl-group to the sn-1 position of sn-glycerol 3-phosphate to form 1-acyl-sn-glycerol 3-phosphate (lysophosphatidic acid or LPA). The next three steps are localized to the endoplasmic reticulum membrane. The enzyme 1-acyl-sn-glycerol-3-phosphate acyltransferase converts LPA into phosphatidic acid (1,2-diacyl-sn-glycerol 3-phosphate) by esterifying an acyl-group to the sn-2 position of the glycerol backbone. Next, magnesium-dependent phosphatidate phosphatase catalyzes the conversion of phosphatidic acid into diacylglycerol. Last, the enzyme diacylglycerol O-acyltransferase synthesizes triacylglycerol from diacylglycerol and a fatty acyl-CoA.

References:
PMID 8944226, PMID 16305752, PMID 11860120, PMID 19393038, PMID 11827942, PMID 12077321